Mycobacterium_SEED_model (GalanVE/MeIA_2025_Bioinformatica): Alanine, aspartate and glutamate metabolism
Organism: an organism or community that the file does not name
19 reactions and 32 genes.
The model file names no subsystems; reactions are grouped by the subsystem or pathway that their identifiers have in BiGG, VMH, KEGG or MetaCyc, so a group may be only a fragment of its pathway.

1. N-Acetyl-L-aspartate amidohydrolase (rxn00345_c0), EC 3.5.1.15
   H2O + N-Acetyl-L-aspartate ⇌ Acetate + L-Aspartate  (cytosol_0)
   Genes: fig|6666666.1447716.peg.2600 or fig|6666666.1447716.peg.1489 or fig|6666666.1447716.peg.1885

2. L-Aspartic acid:oxygen oxidoreductase (deaminating) (rxn00262_c0), EC 1.4.3.16, 1.4.3.2
   H2O + O2 + L-Aspartate → NH3 + H2O2 + Oxaloacetate  (cytosol_0)
   Genes: fig|6666666.1447716.peg.2717

3. L-Aspartate:2-oxoglutarate aminotransferase (rxn00260_c0), EC 2.6.1.1
   2-Oxoglutarate + L-Aspartate ⇌ L-Glutamate + Oxaloacetate  (cytosol_0)
   Genes: fig|6666666.1447716.peg.202 or fig|6666666.1447716.peg.827 or fig|6666666.1447716.peg.862 or fig|6666666.1447716.peg.3647 or fig|6666666.1447716.peg.3446

4. L glutamine D fructose 6 phosphate isomerase deaminating (rxn00555_c0), EC 2.6.1.16
   L-Glutamine + D-fructose-6-phosphate ⇌ L-Glutamate + D-Glucosamine phosphate  (cytosol_0)
   Genes: fig|6666666.1447716.peg.4369

5. S 1 pyrroline 5 carboxylate NAD plus oxidoreductase (rxn00503_c0), EC 1.5.1.12
   2 H2O + NAD + 1-Pyrroline-5-carboxylate ⇌ NADH + L-Glutamate + H+  (cytosol_0)
   Genes: fig|6666666.1447716.peg.1349

6. L-Glutamate:NAD+ oxidoreductase (deaminating) (rxn00182_c0), EC 1.4.1.2, 1.4.1.3, 1.4.1.4
   H2O + NAD + L-Glutamate ⇌ NADH + NH3 + 2-Oxoglutarate + H+  (cytosol_0)
   Genes: fig|6666666.1447716.peg.835 or fig|6666666.1447716.peg.1580 or fig|6666666.1447716.peg.4419

7. 4-Aminobutanoate:2-oxoglutarate aminotransferase (rxn01204_c0), EC 2.6.1.19
   2-Oxoglutarate + GABA ⇌ L-Glutamate + 4-Oxobutanoate  (cytosol_0)
   Genes: fig|6666666.1447716.peg.4279 or fig|6666666.1447716.peg.836

8. L-Glutamate:ammonia ligase (ADP-forming) (rxn00187_c0), EC 6.3.1.2
   ATP + NH3 + L-Glutamate → ADP + Phosphate + L-Glutamine + H+  (cytosol_0)
   Genes: fig|6666666.1447716.peg.1954 or fig|6666666.1447716.peg.1967

9. L-aspartate:L-glutamine amido-ligase (AMP-forming) (rxn00416_c0), EC 6.3.5.4
   H2O + ATP + L-Aspartate + L-Glutamine → PPi + AMP + L-Glutamate + 2 H+ + L-Asparagine  (cytosol_0)
   Genes: fig|6666666.1447716.peg.1806

10. L-Glutamate:NADP+ oxidoreductase (deaminating) (rxn00184_c0), EC 1.4.1.3, 1.4.1.4
   H2O + NADP + L-Glutamate ⇌ NADPH + NH3 + 2-Oxoglutarate + H+  (cytosol_0)
   Genes: fig|6666666.1447716.peg.3865

11. L-Glutamate:NADP+ oxidoreductase (transaminating) (rxn00085_c0), EC 1.4.1.13
   NADP + 2 L-Glutamate ⇌ NADPH + 2-Oxoglutarate + L-Glutamine + H+  (cytosol_0)
   Genes: fig|6666666.1447716.peg.94 and (fig|6666666.1447716.peg.2527 or fig|6666666.1447716.peg.93)

12. L glutamate 1 carboxy lyase 4 aminobutanoate forming (rxn00194_c0), EC 4.1.1.15
   L-Glutamate + H+ → CO2 + GABA  (cytosol_0)
   Genes: fig|6666666.1447716.peg.3804 or fig|6666666.1447716.peg.2566

13. L-Asparagine amidohydrolase (rxn00342_c0), EC 3.5.1.1, 3.5.1.38
   H2O + L-Asparagine → NH3 + L-Aspartate  (cytosol_0)
   Genes: fig|6666666.1447716.peg.2746

14. L-Citrulline:L-aspartate ligase (AMP-forming) (rxn01434_c0), EC 6.3.4.5
   ATP + L-Aspartate + Citrulline ⇌ PPi + AMP + 2 H+ + L-Argininosuccinate  (cytosol_0)
   Genes: fig|6666666.1447716.peg.2384

15. 2 Nomega L argininosuccinate arginine lyase fumarate forming (rxn00802_c0), EC 4.3.2.1
   L-Argininosuccinate ⇌ L-Arginine + Fumarate  (cytosol_0)
   Genes: fig|6666666.1447716.peg.2385

16. Succinate-semialdehyde:NADP+ oxidoreductase (rxn00509_c0), EC 1.2.1.16, 1.2.1.79
   H2O + NADP + 4-Oxobutanoate → NADPH + Succinate + 2 H+  (cytosol_0)
   Genes: fig|6666666.1447716.peg.4397 or fig|6666666.1447716.peg.3535

17. Succinate-semialdehyde:NAD+ oxidoreductase (rxn00508_c0), EC 1.2.1.16, 1.2.1.24
   H2O + NAD + 4-Oxobutanoate → NADH + Succinate + 2 H+  (cytosol_0)
   Genes: fig|6666666.1447716.peg.3535 or fig|6666666.1447716.peg.4397

18. Carbon dioxide ammonia ligase ADP forming carbamate phosphorylating (rxn00113_c0), EC 6.3.4.16, 6.3.4.16-
   H2O + 2 ATP + CO2 + NH3 ⇌ 2 ADP + Phosphate + 3 H+ + Carbamoylphosphate  (cytosol_0)
   Genes: fig|6666666.1447716.peg.2406

19. L-Alanine:NAD+ oxidoreductase (deaminating) (rxn00278_c0), EC 1.4.1.1
   H2O + NAD + L-Alanine ⇌ NADH + NH3 + Pyruvate + H+  (cytosol_0)
   Genes: fig|6666666.1447716.peg.3152